Glycolysis/gluconeogenesis in Peptoniphilus coxii DNF00729
Subsystem of AGORA2 Peptoniphilus coxii DNF00729, a genome-scale metabolic model of Peptoniphilus coxii DNF00729, version 2.01. It holds 13 reactions and 14 genes.
Reactions are grouped by the subsystem they have in other AGORA2 strains.

- D-Glycerate 2-phosphate ⇌ H2O + Phosphoenolpyruvate in the cytoplasm. Enolase (EC 4.2.1.11), encoded by HMPREF1863_RS02720.
- GTP + Oxaloacetate ⇌ CO2 + GDP + Phosphoenolpyruvate in the cytoplasm. phosphoenolpyruvate carboxykinase (GTP) (EC 4.1.1.32), no gene assigned.
- ADP + H+ + Phosphoenolpyruvate → ATP + Pyruvate in the cytoplasm. Pyruvate Kinase (EC 2.7.1.40), encoded by HMPREF1863_RS00780.
- L-lactate + NAD+ ⇌ H+ + NADH + Pyruvate in the cytoplasm. L-Lactate Dehydrogenase (EC 1.1.1.27), encoded by HMPREF1863_RS03665 or HMPREF1863_RS08360.
- ATP + H2O + Pyruvate → AMP + 2 H+ + Phosphoenolpyruvate + phosphate in the cytoplasm. phosphoenolpyruvate synthase (EC 2.7.9.2), encoded by HMPREF1863_RS04820 or HMPREF1863_RS04925.
- ATP + D-Tagatose 6-phosphate → ADP + H+ + D-Tagatose 1,6-biphosphate in the cytoplasm. Phosphofructokinase (EC 2.7.1.11), encoded by HMPREF1863_RS00785.
- D-Glycerate 2-phosphate ⇌ 3-Phospho-D-glycerate in the cytoplasm. Phosphoglycerate Mutase (EC 5.4.2.1, 5.4.2.11, 5.4.2.12), encoded by HMPREF1863_RS02715.
- 3-Phospho-D-glycerate + ATP ⇌ 3-Phospho-D-glyceroyl phosphate + ADP in the cytoplasm. Phosphoglycerate Kinase (EC 2.7.2.3), encoded by HMPREF1863_RS02705.
- Glyceraldehyde 3-phosphate + NAD+ + phosphate ⇌ 3-Phospho-D-glyceroyl phosphate + H+ + NADH in the cytoplasm. Glyceraldehyde-3-Phosphate Dehydrogenase (EC 1.2.1.12, 1.2.1.59), encoded by HMPREF1863_RS02700.
- D-Fructose 1,6-bisphosphate ⇌ Dihydroxyacetone phosphate + Glyceraldehyde 3-phosphate in the cytoplasm. Fructose-Bisphosphate Aldolase (EC 4.1.2.13), encoded by HMPREF1863_RS07130.
- Dihydroxyacetone phosphate ⇌ Glyceraldehyde 3-phosphate in the cytoplasm. Triose-Phosphate Isomerase (EC 5.3.1.1), encoded by HMPREF1863_RS02710.
- D-Fructose 1,6-bisphosphate + H2O → D-Fructose 6-phosphate + phosphate in the cytoplasm. Fructose-Bisphosphatase (EC 3.1.3.11), encoded by HMPREF1863_RS07140 or HMPREF1863_RS01640.
- ATP + D-Fructose 6-phosphate → ADP + D-Fructose 1,6-bisphosphate + H+ in the cytoplasm. Phosphofructokinase (EC 2.7.1.11), encoded by HMPREF1863_RS00785.